A KEGG organism pathway
Organism: Aggregatibacter actinomycetemcomitans HK1651 (Prokaryotes > Bacteria > other Gammaproteobacteria > Aggregatibacter)
The steps and any description are KEGG's general ones. This genome's genes are matched to them by orthology.

Reaction sequence 1
1. Pyruvate + Thiamin diphosphate => 2-(alpha-Hydroxyethyl)thiamine diphosphate. Pyruvate + Thiamin diphosphate <=> 2-(alpha-Hydroxyethyl)thiamine diphosphate + CO2 (R00014, EC 1.2.4.1). Catalysed by pyruvate dehydrogenase E1 component: CF65_01985.
2. 2-(alpha-Hydroxyethyl)thiamine diphosphate + Enzyme N6-(lipoyl)lysine <=> [Dihydrolipoyllysine-residue acetyltransferase] S-acetyldihydrolipoyllysine + Thiamin diphosphate (R03270, EC 1.2.4.1). Catalysed by pyruvate dehydrogenase E1 component: CF65_01985.
3. [Dihydrolipoyllysine-residue acetyltransferase] S-acetyldihydrolipoyllysine => Acetyl-CoA + Enzyme N6-(dihydrolipoyl)lysine. Acetyl-CoA + Enzyme N6-(dihydrolipoyl)lysine <=> CoA + [Dihydrolipoyllysine-residue acetyltransferase] S-acetyldihydrolipoyllysine (R02569, EC 2.3.1.12). Catalysed by pyruvate dehydrogenase E2 component (dihydrolipoyllysine-residue acetyltransferase): CF65_01986.
  Alternative to steps 1-3: Pyruvate => Acetyl-CoA. Pyruvate + CoA + NAD+ <=> Acetyl-CoA + CO2 + NADH + H+ (R00209, EC 1.2.1.104). Catalysed by pyruvate dehydrogenase E1 component: CF65_01985; dihydrolipoyl dehydrogenase: CF65_01988; pyruvate dehydrogenase E2 component (dihydrolipoyllysine-residue acetyltransferase): CF65_01986.
4. Enzyme N6-(dihydrolipoyl)lysine <=> Enzyme N6-(lipoyl)lysine. Enzyme N6-(dihydrolipoyl)lysine + NAD+ <=> Enzyme N6-(lipoyl)lysine + NADH + H+ (R07618, EC 1.8.1.4). Catalysed by dihydrolipoyl dehydrogenase: CF65_01988.

Reaction sequence 2
1. Octanoyl-[acp] => [Lipoyl-carrier protein E2]-N6-octanoyl-L-lysine. Octanoyl-[acp] + Lipoyl-carrier protein E2 <=> [Lipoyl-carrier protein E2]-N6-octanoyl-L-lysine + Acyl-carrier protein (R12427, EC 2.3.1.181). Catalysed by lipoyl(octanoyl) transferase: CF65_00251.
2. [Lipoyl-carrier protein E2]-N6-octanoyl-L-lysine => Enzyme N6-(dihydrolipoyl)lysine. [Lipoyl-carrier protein E2]-N6-octanoyl-L-lysine + [Fe-S] cluster scaffold protein carrying a [4Fe-4S]2+ cluster + 2 S-Adenosyl-L-methionine + 2 Reduced [2Fe-2S] ferredoxin + 8 H+ <=> Enzyme N6-(dihydrolipoyl)lysine + [Fe-S] cluster scaffold protein + 2 Hydrogen sulfide + 4 Fe2+ + 2 L-Methionine + 2 5'-Deoxyadenosine + 2 Oxidized [2Fe-2S] ferredoxin (R12423, EC 2.8.1.8). Catalysed by lipoyl synthase: CF65_00250.
3. From the substrate of step 1: Octanoyl-[acp] => [Glycine cleavage system H]-N6-octanoyl-L-lysine. Octanoyl-[acp] + Glycine cleavage system H <=> [Glycine cleavage system H]-N6-octanoyl-L-lysine + Acyl-carrier protein (R12428, EC 2.3.1.181). Catalysed by lipoyl(octanoyl) transferase: CF65_00251.
4. [Glycine cleavage system H]-N6-octanoyl-L-lysine => Dihydrolipoylprotein. [Glycine cleavage system H]-N6-octanoyl-L-lysine + [Fe-S] cluster scaffold protein carrying a [4Fe-4S]2+ cluster + 2 S-Adenosyl-L-methionine + 2 Reduced [2Fe-2S] ferredoxin + 8 H+ <=> Dihydrolipoylprotein + [Fe-S] cluster scaffold protein + 2 Hydrogen sulfide + 4 Fe2+ + 2 L-Methionine + 2 5'-Deoxyadenosine + 2 Oxidized [2Fe-2S] ferredoxin (R12424, EC 2.8.1.8). Catalysed by lipoyl synthase: CF65_00250.

Further reactions
  Dihydrolipoylprotein <=> Lipoylprotein. Dihydrolipoylprotein + NAD+ <=> Lipoylprotein + NADH + H+ (R03815, EC 1.8.1.4). Catalysed by dihydrolipoyl dehydrogenase: CF65_01988.
  2-Oxoglutarate + Thiamin diphosphate => 3-Carboxy-1-hydroxypropyl-ThPP. 2-Oxoglutarate + Thiamin diphosphate <=> 3-Carboxy-1-hydroxypropyl-ThPP + CO2 (R00621, EC 1.2.4.2). Catalysed by 2-oxoglutarate dehydrogenase E1 component: CF65_02706.
  3-Carboxy-1-hydroxypropyl-ThPP + Enzyme N6-(lipoyl)lysine <=> [Dihydrolipoyllysine-residue succinyltransferase] S-succinyldihydrolipoyllysine + Thiamin diphosphate (R03316, EC 1.2.4.2). Catalysed by 2-oxoglutarate dehydrogenase E1 component: CF65_02706.
  [Dihydrolipoyllysine-residue succinyltransferase] S-glutaryldihydrolipoyllysine => Enzyme N6-(dihydrolipoyl)lysine + Glutaryl-CoA. Glutaryl-CoA + Enzyme N6-(dihydrolipoyl)lysine <=> CoA + [Dihydrolipoyllysine-residue succinyltransferase] S-glutaryldihydrolipoyllysine (R02571, EC 2.3.1.61). Catalysed by 2-oxoglutarate dehydrogenase E2 component (dihydrolipoamide succinyltransferase): CF65_02704.
  [Dihydrolipoyllysine-residue succinyltransferase] S-succinyldihydrolipoyllysine => Succinyl-CoA + Enzyme N6-(dihydrolipoyl)lysine. Succinyl-CoA + Enzyme N6-(dihydrolipoyl)lysine <=> CoA + [Dihydrolipoyllysine-residue succinyltransferase] S-succinyldihydrolipoyllysine (R02570, EC 2.3.1.61). Catalysed by 2-oxoglutarate dehydrogenase E2 component (dihydrolipoamide succinyltransferase): CF65_02704.

This pathway is Lipoic acid metabolism - Aggregatibacter actinomycetemcomitans HK1651.
KEGG pathway aah00785
Class: Metabolism > Metabolism of cofactors and vitamins

Modules complete in this genome
  Pyruvate oxidation, pyruvate => acetyl-CoA (M00307)
  Lipoic acid biosynthesis, plants and bacteria, octanoyl-ACP => dihydrolipoyl-E2/H (M00881)
